One subsystem of Model Exported from COBRA Toolbox (pauljensen/tigerpy), a genome-scale metabolic model of an organism or community that the file does not name: 12 reactions and 13 genes.
The model file names no subsystems; reactions are grouped by the subsystem or pathway that their identifiers have in BiGG, VMH, KEGG or MetaCyc, so a group may be only a fragment of its pathway.

- ATP + Oxaloacetate -> ADP + Phosphoenolpyruvate + CO2 in the cytosol. ATP:oxaloacetate carboxy-lyase (transphosphorylating) (EC 4.1.1.49), encoded by SMU_1389.
- H+ + ADP + Phosphoenolpyruvate -> ATP + Pyruvate in the cytosol. ATP:pyruvate O2-phosphotransferase (EC 2.7.1.40), encoded by SMU_1190.
- H+ + Pyruvate + NADH <-> NAD + L-Lactate in the cytosol. (S)-Lactate:NAD+ oxidoreductase (EC 1.1.1.27), encoded by SMU_1115.
- 2-Phospho-D-glycerate <-> H2O + Phosphoenolpyruvate in the cytosol. 2-Phospho-D-glycerate hydro-lyase (EC 4.2.1.11), encoded by SMU_1247.
- Glucose-1-phosphate <-> D-glucose-6-phosphate in the cytosol. alpha-D-Glucose 1-phosphate 1,6-phosphomutase (EC 5.4.2.2), encoded by SMU_1077.
- Glycerone-phosphate <-> Glyceraldehyde3-phosphate in the cytosol. D-Glyceraldehyde-3-phosphate ketol-isomerase (EC 5.3.1.1), encoded by SMU_715.
- H2O + NADP + Glyceraldehyde3-phosphate -> 2 H+ + NADPH + 3-Phosphoglycerate in the cytosol. D-glyceraldehyde 3-phosphate:NADP+ oxidoreductase (EC 1.2.1.9), encoded by SMU_676.
- ADP + 1,3-Bisphospho-D-glycerate <-> ATP + 3-Phosphoglycerate in the cytosol. ATP:3-phospho-D-glycerate 1-phosphotransferase (EC 2.7.2.3), encoded by SMU_361.
- 3-Phosphoglycerate <-> 2-Phospho-D-glycerate in the cytosol. 2-Phospho-D-glycerate 2,3-phosphomutase (EC 5.4.2.11, 5.4.2.12), encoded by SMU_596.
- Phosphate + NAD + Glyceraldehyde3-phosphate <-> H+ + NADH + 1,3-Bisphospho-D-glycerate in the cytosol. D-Glyceraldehyde-3-phosphate:NAD+ oxidoreductase(phosphorylating) (EC 1.2.1.12), encoded by SMU_360.
- H2O + Arbutin 6-phosphate -> D-glucose-6-phosphate + Hydroquinone in the cytosol. Arbutin 6-phosphate glucohydrolase (EC 3.2.1.86), encoded by SMU_1102 or SMU_1601 or SMU_985.
- H2O + Salicin 6-phosphate -> D-glucose-6-phosphate + Salicyl alcohol in the cytosol. Salicin 6-phosphate glucohydrolase (EC 3.2.1.86), encoded by SMU_1102 or SMU_1601 or SMU_985.

Genes: SMU_1190, SMU_1389, SMU_1247, SMU_1115, SMU_1077, SMU_715, SMU_676, SMU_360, SMU_361, SMU_596, SMU_1102, SMU_1601, SMU_985

Subsystem: Glycolysis / Gluconeogenesis